iECO111_1330 (pascalaldo/bigg_models_data): Purine and Pyrimidine Biosynthesis
Organism: an organism or community that the file does not name
25 reactions and 22 genes.
The model file names no subsystems; reactions are grouped by the subsystem or pathway that their identifiers have in BiGG, VMH, KEGG or MetaCyc, so a group may be only a fragment of its pathway.

1. phosphoribosylaminoimidazole carboxylase (mutase rxn) (AIRC3), EC 5.4.99.18
   5-amino-1-(5-phospho-D-ribosyl)imidazole-4-carboxylate <=> 5-phosphoribosyl-5-carboxyaminoimidazole  (cytosol)
   Genes: ECO111_0555

2. aspartate carbamoyltransferase (ASPCT), EC 2.1.3.2
   L-Aspartate + Carbamoyl phosphate => N-Carbamoyl-L-aspartate + H+ + Phosphate  (cytosol)
   Genes: (ECO111_5129 and ECO111_5130) or ECO111_5130

3. dihydroorotase (DHORTS), EC 3.5.2.3
   (S)-Dihydroorotate + H2O <=> N-Carbamoyl-L-aspartate + H+  (cytosol)
   Genes: ECO111_1339

4. CTP synthase (glutamine) (CTPS2), EC 6.3.4.2
   ATP + L-Glutamine + H2O + UTP => ADP + CTP + L-Glutamate + 2 H+ + Phosphate  (cytosol)
   Genes: ECO111_3504

5. dihydoorotic acid dehydrogenase (quinone8) (DHORD2)
   (S)-Dihydroorotate + Ubiquinone-8 => Orotate + Ubiquinol-8  (cytosol)
   Genes: ECO111_1013

6. orotate phosphoribosyltransferase (ORPT), EC 2.4.2.10
   Orotidine 5'-phosphate + Diphosphate <=> Orotate + 5-Phospho-alpha-D-ribose 1-diphosphate  (cytosol)
   Genes: ECO111_4464

7. glutamine phosphoribosyldiphosphate amidotransferase (GLUPRT), EC 2.4.2.14
   L-Glutamine + H2O + 5-Phospho-alpha-D-ribose 1-diphosphate => L-Glutamate + Diphosphate + 5-Phospho-beta-D-ribosylamine  (cytosol)
   Genes: ECO111_3060

8. phosphoribosylglycinamide synthase (PRAGSr), EC 6.3.4.13
   ATP + Glycine + 5-Phospho-beta-D-ribosylamine <=> ADP + N1-(5-Phospho-D-ribosyl)glycinamide + H+ + Phosphate  (cytosol)
   Genes: ECO111_4822

9. phosphoribosylglycinamide formyltransferase (GARFT), EC 2.1.2.2
   10-Formyltetrahydrofolate + N1-(5-Phospho-D-ribosyl)glycinamide <=> N2-Formyl-N1-(5-phospho-D-ribosyl)glycinamide + H+ + 5,6,7,8-Tetrahydrofolate  (cytosol)
   Genes: ECO111_3224

10. phosphoribosylformylglycinamidine synthase (PRFGS), EC 6.3.5.3
   ATP + N2-Formyl-N1-(5-phospho-D-ribosyl)glycinamide + L-Glutamine + H2O => ADP + 2-(Formamido)-N1-(5-phospho-D-ribosyl)acetamidine + L-Glutamate + H+ + Phosphate  (cytosol)
   Genes: ECO111_3283

11. phosphoribosylaminoimidazole synthase (PRAIS), EC 6.3.3.1
   ATP + 2-(Formamido)-N1-(5-phospho-D-ribosyl)acetamidine => ADP + 5-amino-1-(5-phospho-D-ribosyl)imidazole + 2 H+ + Phosphate  (cytosol)
   Genes: ECO111_3223

12. phosphoribosylaminoimidazole carboxylase (AIRC2), EC 6.3.4.18
   5-amino-1-(5-phospho-D-ribosyl)imidazole + ATP + Bicarbonate => 5-phosphoribosyl-5-carboxyaminoimidazole + ADP + H+ + Phosphate  (cytosol)
   Genes: ECO111_0554

13. phosphoribosylaminoimidazolecarboxamide formyltransferase (AICART), EC 2.1.2.3
   10-Formyltetrahydrofolate + 5-Amino-1-(5-Phospho-D-ribosyl)imidazole-4-carboxamide <=> 5-Formamido-1-(5-phospho-D-ribosyl)imidazole-4-carboxamide + 5,6,7,8-Tetrahydrofolate  (cytosol)
   Genes: ECO111_4823

14. IMP cyclohydrolase (IMPC), EC 2.1.2.3, 3.5.4.10
   H2O + IMP <=> 5-Formamido-1-(5-phospho-D-ribosyl)imidazole-4-carboxamide  (cytosol)
   Genes: ECO111_4823

15. GAR transformylase-T (GART), EC 2.1.2, 2.1.2.-
   ATP + Formate + N1-(5-Phospho-D-ribosyl)glycinamide => ADP + N2-Formyl-N1-(5-phospho-D-ribosyl)glycinamide + H+ + Phosphate  (cytosol)
   Genes: ECO111_2357

16. dihydroorotic acid (menaquinone-8) (DHORD5)
   (S)-Dihydroorotate + Menaquinone 8 => Menaquinol 8 + Orotate  (cytosol)
   Genes: ECO111_1013

17. orotidine-5'-phosphate decarboxylase (OMPDC), EC 4.1.1.23
   H+ + Orotidine 5'-phosphate => CO2 + UMP  (cytosol)
   Genes: ECO111_1662

18. phosphoribosylaminoimidazolesuccinocarboxamide synthase (PRASCSi), EC 6.3.2.6
   5-amino-1-(5-phospho-D-ribosyl)imidazole-4-carboxylate + L-Aspartate + ATP => (S)-2-[5-Amino-1-(5-phospho-D-ribosyl)imidazole-4-carboxamido]succinate + ADP + H+ + Phosphate  (cytosol)
   Genes: ECO111_3199

19. adenylosuccinate lyase (ADSL2r), EC 4.3.2.2
   (S)-2-[5-Amino-1-(5-phospho-D-ribosyl)imidazole-4-carboxamido]succinate <=> 5-Amino-1-(5-Phospho-D-ribosyl)imidazole-4-carboxamide + Fumarate  (cytosol)
   Genes: ECO111_1479

20. adenylsuccinate lyase (ADSL1r), EC 4.3.2.2
   N6-(1,2-Dicarboxyethyl)-AMP <=> AMP + Fumarate  (cytosol)
   Genes: ECO111_1479

21. Fumarate dependent DHORD (DHORDfum), EC 1.3.98.1
   (S)-Dihydroorotate + Fumarate => Orotate + Succinate  (cytosol)

22. adenylosuccinate synthase (ADSS), EC 6.3.4.4
   L-Aspartate + GTP + IMP => N6-(1,2-Dicarboxyethyl)-AMP + GDP + 2 H+ + Phosphate  (cytosol)
   Genes: ECO111_5037

23. GMP reductase (GMPR), EC 1.7.1.7
   GMP + 2 H+ + NADPH => IMP + NADP+ + Ammonium  (cytosol)
   Genes: ECO111_0106

24. IMP dehydrogenase (IMPD), EC 1.1.1.205
   H2O + IMP + NAD+ => H+ + NADH + Xanthosine 5'-phosphate  (cytosol)
   Genes: ECO111_3232

25. GMP synthase (GMPS2), EC 6.3.5.2
   ATP + L-Glutamine + H2O + Xanthosine 5'-phosphate => AMP + L-Glutamate + GMP + 2 H+ + Diphosphate  (cytosol)
   Genes: ECO111_3231

Genes: ECO111_1479, ECO111_5037, ECO111_4823, ECO111_0554, ECO111_0555, ECO111_5129, ECO111_5130, ECO111_3504, ECO111_1013, ECO111_1339, ECO111_3224, ECO111_2357, ECO111_3060, ECO111_0106, ECO111_3231, ECO111_3232, ECO111_1662, ECO111_4464, ECO111_4822, ECO111_3223, ECO111_3199, ECO111_3283